One subsystem of 1806053.29 (emmamglass/PATHGENN), a genome-scale metabolic model of Corynebacterium diphtheriae bv. mitis: 17 reactions and 9 genes.
The model file names no subsystems; reactions are grouped by the subsystem or pathway that their identifiers have in BiGG, VMH, KEGG or MetaCyc, so a group may be only a fragment of its pathway.
Gene identifiers with a prefix, such as cdi:DIP1128, appear to be sequence matches in KEGG and can belong to other species.

1. Isopropylmalate Isomerase, EC 4.2.1.33
   3-Isopropylmalate <=> 2-Isopropylmaleate + H2O  (cytosol)
   Genes: cdi:DIP1128 or cdi:DIP1127

2. Isopropylmalate Isomerase, EC 4.2.1.33
   2-Isopropylmalate <=> H2O + 2-Isopropylmaleate  (cytosol)
   Genes: cdi:DIP1128 or cdi:DIP1127

3. (R)-2-Methylmalate Hydro-Lyase, EC 4.2.1.35
   D-Citramalate <=> H2O + Citraconate  (cytosol)
   Genes: cdi:DIP1128 or cdi:DIP1127

4. 2-methylmaleate hydratase
   Citraconate + H2O <=> D-erythro-3-Methylmalate  (cytosol)
   Genes: cdi:DIP1128 or cdi:DIP1127

5. (2R,3S)-3-methylmalate:NAD+ oxidoreductase, EC 1.1.1.85
   NAD + D-erythro-3-Methylmalate => NADH + CO2 + 2-Oxobutyrate  (cytosol)
   Genes: cdi:DIP1105

6. Acetolactate Synthase, EC 2.2.1.6
   Pyruvate + H+ + 2-Oxobutyrate <=> CO2 + 2-Aceto-2-hydroxybutanoate  (cytosol)
   Genes: cdi:DIP1099 or cdi:DIP1098

7. (S)-2-Aceto-2-hydroxybutanoate:NADP+ oxidoreductase (isomerizing), EC 1.1.1.86, 5.4.99.3
   2-Aceto-2-hydroxybutanoate <=> (R)-3-Hydroxy-3-methyl-2-oxopentanoate  (cytosol)
   Genes: cdh:CDB402_0977

8. (R)-2,3-Dihydroxy-3-methylpentanoate:NADP+ oxidoreductase, EC 1.1.1.86
   NADP + 2,3-Dihydroxy-3-methylvalerate <=> NADPH + H+ + (R)-3-Hydroxy-3-methyl-2-oxopentanoate  (cytosol)
   Genes: cdh:CDB402_0977

9. (S)-2-acetolactate pyruvate-lyase (carboxylating), EC 2.2.1.6, 4.1.3.18
   2 Pyruvate + H+ => CO2 + (2S)-2-hydroxy-2-methyl-3-oxobutanoate  (cytosol)
   Genes: cdi:DIP1099 or cdi:DIP1098

10. (R)-2,3-Dihydroxy-3-methylbutanoate:NADP+ oxidoreductase (isomerizing), EC 1.1.1.86
   NADPH + H+ + (2S)-2-hydroxy-2-methyl-3-oxobutanoate <=> NADP + (2R)-2,3-dihydroxy-3-methylbutanoate  (cytosol)
   Genes: cdh:CDB402_0977

11. (R)-2,3-Dihydroxy-3-methylbutanoate hydro-lyase, EC 4.2.1.9
   (2R)-2,3-dihydroxy-3-methylbutanoate => H2O + 3-Methyl-2-oxobutanoate  (cytosol)
   Genes: cdi:DIP1096

12. Valine--Pyruvate Aminotransferase, EC 2.6.1.66
   L-Valine + Pyruvate <=> 3-Methyl-2-oxobutanoate + L-Alanine  (cytosol)
   Genes: cdb:CDBH8_2117

13. 2-Isopropylmalate Synthase, EC 2.3.3.13, 4.1.3.12
   H2O + Acetyl-CoA + 3-Methyl-2-oxobutanoate => CoA + H+ + 2-Isopropylmalate  (cytosol)
   Genes: cds:CDC7B_0214

14. (S)-2-Acetolactate methylmutase, EC 1.1.1.86, 5.4.99.3
   (2S)-2-hydroxy-2-methyl-3-oxobutanoate <=> 2-Oxo-3-hydroxyisovalerate  (cytosol)
   Genes: cdh:CDB402_0977

15. (R)-2,3-Dihydroxy-3-methylbutanoate:NADP+ oxidoreductase, EC 1.1.1.86
   NADP + 2,3-Dihydroxy-isovalerate <=> NADPH + H+ + 2-Oxo-3-hydroxyisovalerate  (cytosol)
   Genes: cdh:CDB402_0977

16. Dihydroxy-Acid Dehydratase, EC 4.2.1.9
   2,3-Dihydroxy-3-methylvalerate => 3MOP + H2O  (cytosol)
   Genes: cdi:DIP1096

17. (2R,3S)-3-isopropylmalate:NAD+ oxidoreductase, EC 1.1.1.85
   NAD + 3-Isopropylmalate <=> 2-isopropyl-3-oxosuccinate + NADH + H+  (cytosol)
   Genes: cdi:DIP1105

Genes: cdi:DIP1128, cdi:DIP1127, cdi:DIP1099, cdi:DIP1098, cdb:CDBH8_2117, cdi:DIP1096, cdi:DIP1105, cdh:CDB402_0977, cds:CDC7B_0214

Subsystem: Valine, leucine and isoleucine biosynthesis